Pathway: Naphthalene degradation - Acidovorax sp. DW039
KEGG pathway aciq00626
Organism: Acidovorax sp. DW039 (Prokaryotes > Bacteria > Betaproteobacteria > Acidovorax)
Derived from the reference map by orthology, which does not show that the pathway is active here.
Class: Metabolism > Xenobiotics biodegradation and metabolism

## Salicylate degradation, salicylate => gentisate (module M00638, complete in this genome)
1. Salicylate => 2,5-Dihydroxybenzoate. Salicylate + NADH + Oxygen + H+ <=> 2,5-Dihydroxybenzoate + NAD+ + H2O (R07709, EC 1.14.13.172). Catalysed by naphthalene 1,2-dioxygenase ferredoxin component: ACDW_45550; naphthalene 1,2-dioxygenase ferredoxin reductase component: ACDW_45610; salicylate 5-hydroxylase large subunit: ACDW_45530; salicylate 5-hydroxylase small subunit: ACDW_45540. Alternatively: Salicylate + NADPH + Oxygen + H+ <=> 2,5-Dihydroxybenzoate + NADP+ + H2O (R07710, EC 1.14.13.172). Catalysed by naphthalene 1,2-dioxygenase ferredoxin component: ACDW_45550; naphthalene 1,2-dioxygenase ferredoxin reductase component: ACDW_45610; salicylate 5-hydroxylase large subunit: ACDW_45530; salicylate 5-hydroxylase small subunit: ACDW_45540.

## Further reactions
Naphthalene => cis-1,2-Dihydronaphthalene-1,2-diol. Naphthalene + Oxygen + NADH + H+ <=> cis-1,2-Dihydronaphthalene-1,2-diol + NAD+ (R02968, EC 1.14.12.12). Catalysed by naphthalene 1,2-dioxygenase ferredoxin component: ACDW_45550; naphthalene 1,2-dioxygenase ferredoxin reductase component: ACDW_45610.
1-Methylnaphthalene => cis-1,2-Dihydroxy-1,2-dihydro-8-methylnaphthalene. 1-Methylnaphthalene + Oxygen + NADH + H+ <=> cis-1,2-Dihydroxy-1,2-dihydro-8-methylnaphthalene + NAD+ (R06909, EC 1.14.12.12). Catalysed by naphthalene 1,2-dioxygenase ferredoxin component: ACDW_45550; naphthalene 1,2-dioxygenase ferredoxin reductase component: ACDW_45610.
1-Hydroxymethylnaphthalene => 1-Naphthaldehyde. 1-Hydroxymethylnaphthalene + NAD+ <=> 1-Naphthaldehyde + NADH + H+ (R06917, EC 1.1.1.1). Catalysed by S-(hydroxymethyl)glutathione dehydrogenase / alcohol dehydrogenase: ACDW_18620; alcohol dehydrogenase: yiaY (ACDW_41620).
(2-Naphthyl)methanol => 2-Naphthaldehyde. (2-Naphthyl)methanol + NAD+ <=> 2-Naphthaldehyde + NADH + H+ (R06927, EC 1.1.1.1). Catalysed by S-(hydroxymethyl)glutathione dehydrogenase / alcohol dehydrogenase: ACDW_18620; alcohol dehydrogenase: yiaY.
(2-Naphthyl)methanol => cis-1,2-Dihydroxy-1,2-dihydro-7-hydroxymethylnaphthalene. (2-Naphthyl)methanol + Oxygen + NADH + H+ <=> cis-1,2-Dihydroxy-1,2-dihydro-7-hydroxymethylnaphthalene + NAD+ (R06930, EC 1.14.12.12). Catalysed by naphthalene 1,2-dioxygenase ferredoxin component: ACDW_45550; naphthalene 1,2-dioxygenase ferredoxin reductase component: ACDW_45610.
2-Methylnaphthalene => cis-1,2-Dihydroxy-1,2-dihydro-7-methylnaphthalene. 2-Methylnaphthalene + Oxygen + NADH + H+ <=> cis-1,2-Dihydroxy-1,2-dihydro-7-methylnaphthalene + NAD+ (R06937, EC 1.14.12.12). Catalysed by naphthalene 1,2-dioxygenase ferredoxin component: ACDW_45550; naphthalene 1,2-dioxygenase ferredoxin reductase component: ACDW_45610.

## Modules complete in this genome
Salicylate degradation, salicylate => gentisate (M00638)
